# Cardiolipin Biosynthesis CL(22:5(7Z,10Z,13Z,16Z,19Z)/14:0/18:2(9Z,12Z)/22:5(4Z,7Z,10Z,13Z,16Z)) (SMP0229821)

Organism: Homo sapiens
Category: Metabolite Pathway / Metabolic

## Description
Cardiolipin (CL) is an important component of the inner mitochondrial membrane where it constitutes about 20% of the total lipid composition. It is essential for the optimal function of numerous enzymes that are involved in mitochondrial energy metabolism (Wikipedia). Cardiolipin biosynthesis occurs mainly in the mitochondria, but there also exists an alternative synthesis route for CDP-diacylglycerol that takes place in the endoplasmic reticulum. This second route may supplement this pathway. All membrane-localized enzymes are coloured dark green in the image. First, dihydroxyacetone phosphate (or glycerone phosphate) from glycolysis is used by the cytosolic enzyme glycerol-3-phosphate dehydrogenase [NAD(+)] to synthesize sn-glycerol 3-phosphate. Second, the mitochondrial outer membrane enzyme glycerol-3-phosphate acyltransferase esterifies an acyl-group to the sn-1 position of sn-glycerol 3-phosphate to form 1-acyl-sn-glycerol 3-phosphate (lysophosphatidic acid or LPA). Third, the enzyme 1-acyl-sn-glycerol-3-phosphate acyltransferase converts LPA into phosphatidic acid (PA or 1,2-diacyl-sn-glycerol 3-phosphate) by esterifying an acyl-group to the sn-2 position of the glycerol backbone. PA is then transferred to the inner mitochondrial membrane to continue cardiolipin synthesis. Fourth, magnesium-dependent phosphatidate cytidylyltransferase catalyzes the conversion of PA into CDP-diacylglycerol. Fifth, CDP-diacylglycerol--glycerol-3-phosphate 3-phosphatidyltransferase synthesizes phosphatidylglycerophosphate (PGP). Sixth, phosphatidylglycerophosphatase and protein-tyrosine phosphatase dephosphorylates PGP to form phosphatidylglycerol (PG). Last, cardiolipin synthase catalyzes the synthesis of cardiolipin by transferring a phosphatidyl group from a second CDP-diacylglycerol to PG. It requires a divalent metal cation cofactor.

## Proteins
Glycerol-3-phosphate dehydrogenase [NAD(+)], cytoplasmic (GPD1, P21695); 1-Acyl-sn-glycerol-3-phosphate acyltransferase epsilon (AGPAT5, Q9NUQ2); Phosphatidate cytidylyltransferase 2 (CDS2, O95674); CDP-diacylglycerol--glycerol-3-phosphate 3-phosphatidyltransferase, mitochondrial (PGS1, Q32NB8); Phosphatidylglycerophosphatase and protein-tyrosine phosphatase 1 (PTPMT1, Q8WUK0); Cardiolipin synthase (CRLS1, Q9UJA2); Glycerol-3-phosphate acyltransferase

## Genes in the diagram
GPAM

## Metabolites
CDP-DG(18:2(9Z,12Z)/22:5(4Z,7Z,10Z,13Z,16Z)); Clupanodonoyl-CoA; Coenzyme A; Cytidine monophosphate; Cytidine triphosphate; Dihydroxyacetone phosphate; Glycerol 3-phosphate; Hydrogen Ion; LysoPA(22:5(7Z,10Z,13Z,16Z,19Z)/0:0); NAD; NADH; PA(22:5(7Z,10Z,13Z,16Z,19Z)/14:0); PG(16:0/16:0); Phosphate; Pyrophosphate; Tetradecanoyl-CoA ; Water

## Reactions among these elements
1. Dihydroxyacetone phosphate + NADH => Glycerol 3-phosphate + NAD; enzyme: Glycerol-3-phosphate dehydrogenase [NAD(+)], cytoplasmic (GPD1)
2. Clupanodonoyl-CoA + Glycerol 3-phosphate => Coenzyme A + LysoPA(22:5(7Z,10Z,13Z,16Z,19Z)/0:0); enzyme: Glycerol-3-phosphate acyltransferase (GPAM)

## References
PMID 16678169, PMID 21173190, PMID 22409430, PMID 18238778, PMID 16460752, PMID 24549054, PMID 7772607, PMID 14702039, PMID 17974005